Purine synthesis in Staphylococcus aureus HI010
Subsystem of AGORA2 Staphylococcus aureus HI010, a genome-scale metabolic model of Staphylococcus aureus HI010, version 2.01. It holds 11 reactions and 12 genes.

reaction | equation | compartment | EC | gene rule | PMID
adenylsuccinate lyase | N6-(1,2-Dicarboxyethyl)-AMP <-> AMP + Fumarate | cytosol | 4.3.2.2 | SUU_RS16995 | -
adenylosuccinate lyase | (S)-2-[5-Amino-1-(5-phospho-D-ribosyl)imidazole-4-carboxamido]succinate <-> 5-Amino-1-(5-Phospho-D-ribosyl)imidazole-4-carboxamide + Fumarate | cytosol | 4.3.2.2 | SUU_RS16995 | -
Phosphoribosylaminoimidazolecarboxamide Formyltransferase | 10-Formyltetrahydrofolate + 5-Amino-1-(5-Phospho-D-ribosyl)imidazole-4-carboxamide <-> 5-Formamido-1-(5-phospho-D-ribosyl)imidazole-4-carboxamide + 5,6,7,8-Tetrahydrofolate | cytosol | 2.1.2.3 | 1156995.3.1663_12.peg | -
IMP Cyclohydrolase | H2O + IMP <-> 5-Formamido-1-(5-phospho-D-ribosyl)imidazole-4-carboxamide | cytosol | 2.1.2.3, 3.5.4.10 | 1156995.3.1663_12.peg | -
Glutamine Phosphoribosyldiphosphate Amidotransferase | L-glutamine + H2O + 5-Phospho-alpha-D-ribose 1-diphosphate -> L-glutamate + Diphosphate + 5-Phospho-beta-D-ribosylamine | cytosol | 2.4.2.14 | 1156995.3.1660.peg | -
phosphoribosylglycinamide synthetase | ATP + Glycine + 5-Phospho-beta-D-ribosylamine -> ADP + N1-(5-Phospho-D-ribosyl)glycinamide + H+ + phosphate | cytosol | 6.3.4.13 | 1156995.3.1664.peg | -
phosphoribosylglycinamide formyltransferase, irreversible | 10-Formyltetrahydrofolate + N1-(5-Phospho-D-ribosyl)glycinamide -> N2-Formyl-N1-(5-phospho-D-ribosyl)glycinamide + H+ + 5,6,7,8-Tetrahydrofolate | cytosol | 2.1.2.2 | 1156995.3.1662_3.peg | -
Phosphoribosylformylglycinamidine Synthase | ATP + N2-Formyl-N1-(5-phospho-D-ribosyl)glycinamide + L-glutamine + H2O -> ADP + 2-(Formamido)-N1-(5-phospho-D-ribosyl)acetamidine + L-glutamate + H+ + phosphate | cytosol | 6.3.5.3 | 1156995.3.1657_7.peg or 1156995.3.1658_6.peg or 1156995.3.1659_5.peg | -
phosphoribosylaminoimidazole synthase | ATP + 2-(Formamido)-N1-(5-phospho-D-ribosyl)acetamidine -> ADP + 5-amino-1-(5-phospho-D-ribosyl)imidazole + 2 H+ + phosphate | cytosol | 6.3.3.1 | 1156995.3.1661_8.peg | -
Phosphoribosylaminoimidazole carboxylase | 5-amino-1-(5-phospho-D-ribosyl)imidazole + ATP + Bicarbonate -> 5-amino-1-(5-phospho-D-ribosyl)imidazole-4-carboxylate + ADP + H+ + phosphate | cytosol | 4.1.1.21 | 1156995.3.1654_22.peg or 1156995.3.1655_9.peg | -
phosphoribosylaminoimidazolesuccinocarboxamide synthase | 5-amino-1-(5-phospho-D-ribosyl)imidazole-4-carboxylate + L-aspartate + ATP -> (S)-2-[5-Amino-1-(5-phospho-D-ribosyl)imidazole-4-carboxamido]succinate + ADP + H+ + phosphate | cytosol | 6.3.2.6 | 1156995.3.1656_10.peg | -